Reactions with no subsystem in Fusobacterium sp. clos 1 1 (metagenomic species pangenome msp_0956) (part 1 of 2)
Subsystem of Gut microbiome atlas model msp_0956, a genome-scale metabolic model of Fusobacterium sp. clos 1 1 (metagenomic species pangenome msp_0956). It holds 375 reactions.

1. CoA:NAD+ oxidoreductase (rxn00067), EC 1.8.1.14
   NADH + H+ + CoA-disulfide -> NAD + 2 CoA  (cytosol)

2. Triphosphate phosphohydrolase (rxn00106), EC 3.6.1.25, 3.6.1.1
   Phosphate + PPi -> H2O + Triphosphate  (cytosol)

3. adenylate kinase (Inorganic triphosphate) (rxn10052), EC 2.7.4.3
   AMP + H+ + Triphosphate <-> ADP + PPi  (cytosol)

4. Adenosine 3',5'-bisphosphate 3'(2')-phosphohydrolase (rxn00137), EC 3.1.3.7
   H2O + Adenosine 3-5-bisphosphate -> Phosphate + AMP + H+  (cytosol)

5. S-Adenosyl-L-homocysteine aminohydrolase (rxn00142), EC 3.5.4.28
   NH3 + S-Inosyl-L-homocysteine -> H2O + S-Adenosyl-homocysteine + H+  (cytosol)

6. S-Adenosyl-L-methionine:uroporphyrin-III C-methyltransferase (rxn02776), EC 2.1.1.107
   2 S-Adenosyl-L-methionine + 2 H+ + Uroporphyrin III <-> 2 S-Adenosyl-homocysteine + Sirohydrochlorin  (cytosol)

7. S-adenosyl-L-methionine:cobalt-factor-II C20-methyltransferase (rxn04046), EC 2.1.1.151
   S-Adenosyl-L-methionine + Cobalt-precorrin 2 <-> S-Adenosyl-homocysteine + H+ + Cobalt-precorrin 3  (cytosol)

8. precorrin-6Y C5,15-methyltransferase (decarboxylating) (rxn04051), EC 2.1.1.132
   2 S-Adenosyl-L-methionine + Cobalt-precorrin 6B <-> CO2 + 2 S-Adenosyl-homocysteine + H+ + Cobalt-precorrin 8  (cytosol)

9. uroporphyrinogen methyltransferase (rxn09557), EC 2.1.1.107
   2 S-Adenosyl-L-methionine + UroporphyrinogenIII <-> 2 S-Adenosyl-homocysteine + 4 H+ + Sirohydrochlorin  (cytosol)

10. S-adenosyl-L-methionine:dTDP-3-amino-3,4,6-trideoxy-D-glucoseN-methyltransferase (dTDP-D-desosamine-forming) (rxn14328), EC 2.1.1.-
   2 S-Adenosyl-L-methionine + dTDP-3-amino-3,4,6-trideoxy-D-glucose <-> 2 S-Adenosyl-homocysteine + dTDP-alpha-D-desosamine  (cytosol)

11. sirohydrochlorin ferrochelatase (rxn12221)
   Fe2+ + Sirohydrochlorin <-> 2 H+ + Siroheme  (cytosol)

12. Biomass_Bacteria
   54.613 H2O + 59.98 ATP + 0.001787 NAD + 4.5e-05 NADH + 0.000335 NADPH + 0.000112 NADP + 0.000168 CoA + 0.01128 NH3 + 0.000223 FAD + 0.000223 Pyridoxal phosphate + 0.000223 S-Adenosyl-L-methionine + 0.000279 Acetyl-CoA + 0.2557 L-Glutamate + 0.000223 Heme + 0.003008 Mn2+ + 0.5953 Glycine + 0.003008 Zn2+ + 0.4991 L-Alanine + 0.2091 GTP + 0.3334 L-Lysine + 0.2342 L-Aspartate + 0.000223 GSH + 0.00376 Sulfate + 0.2874 L-Arginine + 0.1298 CTP + 0.2557 L-Glutamine + 0.2097 L-Serine + 0.000223 TPP + 0.003008 Cu2+ + 0.1493 L-Methionine + 0.1401 UTP + 0.004512 Ca2+ + 0.05523 L-Tryptophan + 0.18 L-Phenylalanine + 0.134 L-Tyrosine + 3.1e-05 Malonyl-CoA + 9.8e-05 Succinyl-CoA + 0.08899 L-Cysteine + 0.000223 Tetrahydrofolate + 0.004512 Cl- + 0.4378 L-Leucine + 0.02481 dATP + 0.03327 Putrescine + 0.0921 L-Histidine + 0.000223 5-10-Methylenetetrahydrofolate + 0.2148 L-Proline + 0.2342 L-Asparagine + 0.003008 Co2+ + 0.4119 L-Valine + 0.2465 L-Threonine + 0.000223 10-Formyltetrahydrofolate + 0.000223 Chorismate + 0.000223 Riboflavin + 0.02561 dGTP + 0.007519 Mg + 0.006744 Spermidine + 0.2823 L-Isoleucine + 0.000223 5-Methyltetrahydrofolate + 0.02561 dCTP + 0.02481 TTP + 0.000223 Siroheme + 5.5e-05 Bactoprenyl diphosphate + 0.006767 Fe2+ + 0.006767 fe3 + 0.001345 two linked disacharide tripeptide murein units (uncrosslinked, middle of chain) + 0.000605 two disacharide linked murein units, tripeptide crosslinked tetrapeptide (A2pm->D-ala) (middle of chain) + 0.005381 two linked disacharide tetrapeptide murein units (uncrosslinked, middle of chain) + 0.005448 two disacharide linked murein units, tetrapeptide corsslinked tetrapeptide (A2pm->D-ala) (middle of chain) + 0.000673 three disacharide linked murein units (tetrapeptide crosslinked tetrapeptide (A2pm->D-ala) & tetrapeptide corsslinked tetrapeptide (A2pm->D-ala)) (middle of chain) -> 59.81 ADP + 58.8062 Phosphate + 0.7498 PPi + 59.81 H+ + Biomass  (cytosol)

13. 2,3-Diaminopropionate ammonia-lyase (rxn00144), EC 4.3.1.15
   H2O + H+ + 2,3-Diaminopropionate -> 2 NH3 + Pyruvate  (cytosol)

14. Cystathionine L-homocysteine-lyase (deaminating) (rxn00950), EC 4.4.1.8
   H2O + Cystathionine <-> NH3 + Pyruvate + Homocysteine  (cytosol)

15. rxn05938, EC 1.2.7.1
   CoA + Pyruvate + Oxidizedferredoxin -> CO2 + Acetyl-CoA + H+ + Reducedferredoxin  (cytosol)

16. Acetyl-CoA:citrate CoA-transferase (rxn00972), EC 2.8.3.10
   Acetyl-CoA + Citrate <-> Acetate + (3S)-Citryl-CoA  (cytosol)

17. Acyl-CoA:acetate CoA-transferase (rxn05833), EC 2.8.3.8
   Acetate + Acyl-CoA <-> Acetyl-CoA + Alkanate  (cytosol)

18. Acetyl-CoA:chloramphenicol O3-acetyltransferase (rxn02199), EC 2.3.1.28
   Acetyl-CoA + Chloramphenicol -> CoA + Chloramphenicol 3-acetate  (cytosol)

19. Acetyl-CoA:carbon-dioxide ligase (ADP-forming) (rxn06673), EC 6.4.1.2
   Acetyl-CoA + Carboxybiotin-carboxyl-carrier protein -> Malonyl-CoA + Holo-[carboxylase]  (cytosol)

20. biotin-carboxyl-carrier-protein:carbon-dioxide ligase (ADP-forming) (rxn06672), EC 6.3.4.14
   ATP + H2CO3 + Holo-[carboxylase] <-> ADP + Phosphate + H+ + Carboxybiotin-carboxyl-carrier protein  (cytosol)

21. Acetyl-CoA:hexanoate-CoA transferase (rxn08733), EC 2.8.3.8
   Acetyl-CoA + Hexanoate <-> Acetate + Hexanoyl-CoA  (cytosol)

22. Acetate:citrate-(pro-3S)-lyase(thiol-form) ligase (AMP-forming) (rxn06694), EC 6.2.1.22
   ATP + Acetate + H+ + Citrate (pro-3S)-lyase (thiol form) <-> PPi + AMP + Citrate (pro-3S)-lyase (acetyl form)  (cytosol)

23. Acetyl-CoA:histone acetyltransferase (rxn11984), EC 2.3.1.48
   Acetyl-CoA + Histone-L-lysine -> CoA + Acetylhistone  (cytosol)

24. Ferredoxin:NADP+ oxidoreductase (rxn05937), EC 1.18.1.2
   NADP + H+ + Reducedferredoxin <-> NADPH + Oxidizedferredoxin  (cytosol)

25. 2-oxoglutarate synthase (rev) (rxn05939), EC 1.2.7.3
   CO2 + H+ + Succinyl-CoA + Reducedferredoxin <-> CoA + 2-Oxoglutarate + Oxidizedferredoxin  (cytosol)

26. 4-Hydroxy-L-glutamate:2-oxoglutarate aminotransferase (rxn02339), EC 2.6.1.23, 2.6.1.1
   2-Oxoglutarate + 4-Hydroxy-L-glutamate <-> L-Glutamate + 4-Hydroxy-2-oxoglutarate  (cytosol)

27. 10-Formyltetrahydrofolate:L-glutamate ligase (ADP-forming) (rxn01210), EC 6.3.2.12, 6.3.2.17
   ATP + L-Glutamate + 10-Formyltetrahydrofolate -> ADP + Phosphate + H+ + 10-Formyl-THF-L-glutamate  (cytosol)

28. 10-Formyltetrahydrofolyl L-glutamate:L-glutamate gamma-ligase (rxn06882), EC 6.3.2.17
   ATP + L-Glutamate + 10-Formyl-THF-L-glutamate -> ADP + Phosphate + H+ + 10-Formyl-THF-polyglutamate  (cytosol)

29. Aromatic-amino-acid:2-oxoglutarate aminotransferase (rxn02236), EC 2.6.1.57
   L-Glutamate + Aromatic oxo acid -> 2-Oxoglutarate + 3 H+ + Aromatic amino acid  (cytosol)

30. Oxalosuccinate:NADP+ oxidoreductase (decarboxylating) (rxn05794), EC 1.1.1.42
   NADPH + CO2 + 2-Oxoglutarate -> NADP + 2 H+ + Oxalosuccinate  (cytosol)

31. rxn11732, EC 1.1.1.95
   NADH + 2-Oxoglutarate + H+ -> NAD + 2-Hydroxyglutarate  (cytosol)

32. 2-oxobutanoate:ferredoxin 2-oxidoreductase (CoA-propionylating) (rxn05940), EC 1.2.7.1, 1.2.7.2
   CoA + 2-Oxobutyrate + Oxidizedferredoxin <-> CO2 + H+ + Propionyl-CoA + Reducedferredoxin  (cytosol)

33. Phosphoenolpyruvate:protein-L-histidine N-pros-phosphotransferase (rxn06200), EC 2.7.3.9
   Pyruvate + H+ + Protein N-pros-phosphohistidine -> Phosphoenolpyruvate + Protein histidine  (cytosol)

34. CTP:pyruvate O2-phosphotransferase (rxn00411), EC 2.7.1.40
   Phosphoenolpyruvate + CDP -> Pyruvate + CTP  (cytosol)

35. PDH2 (rxn10951), EC 1.2.7.1
   CoA + Pyruvate + FMN + H+ -> CO2 + Acetyl-CoA + FMNH2  (cytosol)

36. TMDSf (rxn11007), EC 2.1.1.45
   5-10-Methylenetetrahydrofolate + dUMP + FMNH2 <-> FMN + Tetrahydrofolate + dTMP  (cytosol)

37. 5,6,7,8-Tetrahydrofolate:NAD+ oxidoreductase (rxn00685), EC 1.5.1.3
   NAD + Tetrahydrofolate -> NADH + 3 H+ + Folate  (cytosol)

38. 5,6,7,8-Tetrahydrofolate:NADP+ oxidoreductase (rxn00687), EC 1.5.1.3
   NADP + Tetrahydrofolate -> NADPH + 3 H+ + Folate  (cytosol)

39. rxn90004, EC 2.7.1.40
   Pyruvate + dCTP <-> Phosphoenolpyruvate + dCDP  (cytosol)

40. UTP:pyruvate O2-phosphotransferase (rxn00460), EC 2.7.1.40
   UDP + Phosphoenolpyruvate -> Pyruvate + UTP  (cytosol)

41. rxn90005, EC 2.7.1.40
   Pyruvate + TTP <-> Phosphoenolpyruvate + dTDP  (cytosol)

42. ITP:pyruvate O2-phosphotransferase (rxn00517), EC 2.7.1.40
   Phosphoenolpyruvate + IDP -> Pyruvate + ITP  (cytosol)

43. ITP:D-fructose-6-phosphate 1-phosphotransferase (rxn00557), EC 2.7.1.11
   ITP + D-fructose-6-phosphate -> IDP + D-fructose-1,6-bisphosphate  (cytosol)

44. adentylate kinase (ITP) (rxn08067), EC 2.7.4.3
   AMP + ITP <-> ADP + IDP  (cytosol)

45. ITP:Sedoheptulose 7-phosphate 1-phosphotransferase (rxn01348), EC 2.7.1.11
   ITP + Sedoheptulose7-phosphate -> IDP + Sedoheptulose 1,7-bisphosphate  (cytosol)

46. UTP:D-fructose-6-phosphate 1-phosphotransferase (rxn00556), EC 2.7.1.11
   UTP + D-fructose-6-phosphate -> UDP + D-fructose-1,6-bisphosphate  (cytosol)

47. UTP:Sedoheptulose 7-phosphate 1-phosphotransferase (rxn01347), EC 2.7.1.11
   UTP + Sedoheptulose7-phosphate -> UDP + Sedoheptulose 1,7-bisphosphate  (cytosol)

48. UDP-N-acetylglucosamine diphosphorylase (rxn09486), EC 2.7.7.23
   UTP + N-Acetyl-D-glucosamine1-phosphate <-> PPi + UDP-N-acetyl-D-galactosamine  (cytosol)

49. CTP:D-fructose-6-phosphate 1-phosphotransferase (rxn00554), EC 2.7.1.11
   CTP + D-fructose-6-phosphate -> CDP + D-fructose-1,6-bisphosphate  (cytosol)

50. CTP:Sedoheptulose 7-phosphate 1-phosphotransferase (rxn01346), EC 2.7.1.11
   CTP + Sedoheptulose7-phosphate -> CDP + Sedoheptulose 1,7-bisphosphate  (cytosol)

51. CTP:N-acylneuraminate cytidylyltransferase (rxn01892), EC 2.7.7.43
   CTP + N-Acylneuraminate -> PPi + CMP-N-acylneuraminate  (cytosol)

52. CDP-diacylglycerol synthetase (n-C12:0) (rxn08306), EC 2.7.7.41
   CTP + 1,2-didodecanoyl-sn-glycerol 3-phosphate <-> PPi + CDP-1,2-didodecanoylglycerol  (cytosol)

53. CDP-Diacylglycerol pyrophostatase (n-C12:0) (rxn08199), EC 3.6.1.26
   H2O + CDP-1,2-didodecanoylglycerol -> CMP + 1,2-didodecanoyl-sn-glycerol 3-phosphate  (cytosol)

54. Phosphatidylglycerol synthase (n-C12:0) (rxn09108), EC 2.7.8.5
   Glycerol-3-phosphate + CDP-1,2-didodecanoylglycerol <-> CMP + Phosphatidylglycerophosphate didodecanoyl  (cytosol)

55. phosphatidylglycerol phosphate phosphatase (n-C14:0) (rxn09101), EC 3.1.3.27
   H2O + Phosphatidylglycerophosphate didodecanoyl -> Phosphate + H+ + Phosphatidylglycerol didodecanoyl  (cytosol)

56. Phosphatidylserine syntase (n-C12:0) (rxn09205), EC 2.7.8.8
   L-Serine + CDP-1,2-didodecanoylglycerol -> CMP + H+ + phosphatidylserine didodecanoyl  (cytosol)

57. Phosphatidylserine decarboxylase (n-C12:0) (rxn09197), EC 4.1.1.65
   2 H+ + phosphatidylserine didodecanoyl <-> CO2 + phosphatidylethanolamine didodecanoyl  (cytosol)

58. CDP-diacylglycerol synthetase (n-C14:0) (rxn08307), EC 2.7.7.41
   CTP + 1,2-ditetradecanoyl-sn-glycerol 3-phosphate <-> PPi + CDP-1,2-ditetradecanoylglycerol  (cytosol)

59. CDP-Diacylglycerol pyrophostatase (n-C14:0) (rxn08200), EC 3.6.1.26
   H2O + CDP-1,2-ditetradecanoylglycerol -> CMP + 1,2-ditetradecanoyl-sn-glycerol 3-phosphate  (cytosol)

60. Phosphatidylglycerol synthase (n-C14:0) (rxn09109), EC 2.7.8.5
   Glycerol-3-phosphate + CDP-1,2-ditetradecanoylglycerol <-> CMP + Phosphatidylglycerophosphate ditetradecanoyl  (cytosol)

61. phosphatidylglycerol phosphate phosphatase (n-C14:0) (rxn09102), EC 3.1.3.27
   H2O + Phosphatidylglycerophosphate ditetradecanoyl -> Phosphate + H+ + Phosphatidylglycerol ditetradecanoyl  (cytosol)

62. Phosphatidylserine syntase (n-C14:0) (rxn09206), EC 2.7.8.8
   L-Serine + CDP-1,2-ditetradecanoylglycerol -> CMP + H+ + phosphatidylserine ditetradecanoyl  (cytosol)

63. Phosphatidylserine decarboxylase (n-C14:0) (rxn09198), EC 4.1.1.65
   2 H+ + phosphatidylserine ditetradecanoyl <-> CO2 + phosphatidylethanolamine ditetradecanoyl  (cytosol)

64. CDP-diacylglycerol synthetase (n-C14:1) (rxn08308), EC 2.7.7.41
   CTP + 1,2-ditetradec-7-enoyl-sn-glycerol 3-phosphate <-> PPi + CDP-1,2-ditetradec-7-enoylglycerol  (cytosol)

65. CDP-Diacylglycerol pyrophostatase (n-C14:1) (rxn08201), EC 3.6.1.26
   H2O + CDP-1,2-ditetradec-7-enoylglycerol -> CMP + 1,2-ditetradec-7-enoyl-sn-glycerol 3-phosphate  (cytosol)

66. 1-tetradec-7-enoyl-sn-glycerol 3-phosphate O-acyltransferase (n-C14:1) (rxn08085), EC 2.3.1.51
   Tetradecenoyl-ACP + 1-tetradec-7-enoyl-sn-glycerol 3-phosphate <-> ACP + 1,2-ditetradec-7-enoyl-sn-glycerol 3-phosphate  (cytosol)

67. tetradecanoyl-ACP:[acyl-carrier-protein] transferase (rxn05457), EC 2.3.1.1
   CoA + Myristoyl-ACP <-> Myristoyl-CoA + ACP  (cytosol)

68. G3POA_BS (rxn05269), EC 2.3.1.15
   Glycerol-3-phosphate + 0.1 Palmitoyl-CoA + 0.03 strcoa + 0.03 Myristoyl-CoA + 0.07 fa11coa + 0.17 fa12coa + 0.01 fa1coa + 0.2 fa3coa + 0.34 fa4coa + 0.05 fa6coa <-> CoA + 0.01 1ag3p_BS  (cytosol)

69. glycerol-3-phosphate O-acyltransferase (rxn10410), EC 2.3.1.15
   Glycerol-3-phosphate + 0.1 Palmitoyl-CoA + 0.03 strcoa + 0.03 Myristoyl-CoA + 0.07 Iso-C17:0 CoA + 0.17 Anteiso-C17:0 CoA + 0.01 Iso-C14:0 CoA + 0.2 Iso-C15:0 CoA + 0.34 Anteiso-C15:0 CoA + 0.05 Iso-C16:0 CoA <-> CoA + 0.01 1ag3p_BS  (cytosol)

70. myristoyl-glycerol-3-phosphate O-acyltransferase (rxn10203), EC 2.3.1.15
   Glycerol-3-phosphate + Myristoyl-CoA -> CoA + 1-tetradecanoyl-sn-glycerol 3-phosphate  (cytosol)

71. 1-tetradecanoyl-sn-glycerol 3-phosphate O-acyltransferase (n-C14:0) (rxn08084), EC 2.3.1.51
   Myristoyl-ACP + 1-tetradecanoyl-sn-glycerol 3-phosphate -> ACP + 1,2-ditetradecanoyl-sn-glycerol 3-phosphate  (cytosol)

72. 1-octadec-7-enoyl-sn-glycerol 3-phosphate O-acyltransferase (n-C18:1) (rxn08089), EC 2.3.1.51
   Octadecenoyl-ACP + 1-octadec-11-enoyl-sn-glycerol 3-phosphate <-> ACP + 1,2-dioctadec-11-enoyl-sn-glycerol 3-phosphate  (cytosol)

73. glycerol-3-phosphate acyltransferase (C14:1) (rxn08548), EC 2.3.1.15
   Glycerol-3-phosphate + Tetradecenoyl-ACP <-> ACP + 1-tetradec-7-enoyl-sn-glycerol 3-phosphate  (cytosol)

74. glycerol-3-phosphate acyltransferase (C18:1) (rxn08552), EC 2.3.1.15
   Glycerol-3-phosphate + Octadecenoyl-ACP <-> ACP + 1-octadec-11-enoyl-sn-glycerol 3-phosphate  (cytosol)

75. CDP-diacylglycerol synthetase (n-C18:1) (rxn08312), EC 2.7.7.41
   CTP + 1,2-dioctadec-11-enoyl-sn-glycerol 3-phosphate <-> PPi + CDP-1,2-dioctadec-11-enoylglycerol  (cytosol)

76. CDP-Diacylglycerol pyrophostatase (n-C18:1) (rxn08205), EC 3.6.1.26
   H2O + CDP-1,2-dioctadec-11-enoylglycerol -> CMP + 1,2-dioctadec-11-enoyl-sn-glycerol 3-phosphate  (cytosol)

77. Phosphatidylglycerol synthase (n-C18:1) (rxn09114), EC 2.7.8.5
   Glycerol-3-phosphate + CDP-1,2-dioctadec-11-enoylglycerol <-> CMP + Phosphatidylglycerophosphate dioctadec-11-enoyl  (cytosol)

78. phosphatidylglycerol phosphate phosphatase (n-C18:1) (rxn09107), EC 3.1.3.27
   H2O + Phosphatidylglycerophosphate dioctadec-11-enoyl -> Phosphate + H+ + Phosphatidylglycerol dioctadec-11-enoyl  (cytosol)

79. Phosphatidylserine syntase (n-C18:1) (rxn09211), EC 2.7.8.8
   L-Serine + CDP-1,2-dioctadec-11-enoylglycerol -> CMP + H+ + phosphatidylserine dioctadec-11-enoyl  (cytosol)

80. Phosphatidylserine decarboxylase (n-C18:1) (rxn09203), EC 4.1.1.65
   2 H+ + phosphatidylserine dioctadec-11-enoyl <-> CO2 + phosphatidylethanolamine dioctadec-11-enoyl  (cytosol)

81. myristoyl-1-acylglycerol-3-phosphate O-acyltransferase (rxn10212), EC 2.3.1.51
   Myristoyl-CoA + 1-tetradecanoyl-sn-glycerol 3-phosphate -> CoA + 1,2-ditetradecanoyl-sn-glycerol 3-phosphate  (cytosol)

82. Phosphatidylglycerol synthase (n-C14:1) (rxn09110), EC 2.7.8.5
   Glycerol-3-phosphate + CDP-1,2-ditetradec-7-enoylglycerol <-> CMP + Phosphatidylglycerophosphate ditetradec-7-enoyl  (cytosol)

83. phosphatidylglycerol phosphate phosphatase (n-C14:1) (rxn09103), EC 3.1.3.27
   H2O + Phosphatidylglycerophosphate ditetradec-7-enoyl -> Phosphate + H+ + Phosphatidylglycerol ditetradec-7-enoyl  (cytosol)

84. Phosphatidylserine syntase (n-C14:1) (rxn09207), EC 2.7.8.8
   L-Serine + CDP-1,2-ditetradec-7-enoylglycerol -> CMP + H+ + phosphatidylserine ditetradec-7-enoyl  (cytosol)

85. Phosphatidylserine decarboxylase (n-C14:1) (rxn09199), EC 4.1.1.65
   2 H+ + phosphatidylserine ditetradec-7-enoyl <-> CO2 + phosphatidylethanolamine ditetradec-7-enoyl  (cytosol)

86. CDP-diacylglycerol synthetase (n-C16:0) (rxn08309), EC 2.7.7.41
   CTP + 1,2-dihexadecanoyl-sn-glycerol 3-phosphate <-> PPi + CDP-1,2-dihexadecanoylglycerol  (cytosol)

87. CDP-Diacylglycerol pyrophostatase (n-C16:0) (rxn08202), EC 3.6.1.26
   H2O + CDP-1,2-dihexadecanoylglycerol -> CMP + 1,2-dihexadecanoyl-sn-glycerol 3-phosphate  (cytosol)

88. Phosphatidylglycerol synthase (n-C16:0) (rxn09111), EC 2.7.8.5
   Glycerol-3-phosphate + CDP-1,2-dihexadecanoylglycerol -> CMP + Phosphatidylglycerophosphate dihexadecanoyl  (cytosol)

89. phosphatidylglycerol phosphate phosphatase (n-C16:0) (rxn09104), EC 3.1.3.27
   H2O + Phosphatidylglycerophosphate dihexadecanoyl -> Phosphate + H+ + Phosphatidylglycerol dihexadecanoyl  (cytosol)

90. Phosphatidylserine syntase (n-C16:0) (rxn09208), EC 2.7.8.8
   L-Serine + CDP-1,2-dihexadecanoylglycerol -> CMP + H+ + phosphatidylserine dihexadecanoyl  (cytosol)

91. Phosphatidylserine decarboxylase (n-C16:0) (rxn09200), EC 4.1.1.65
   2 H+ + phosphatidylserine dihexadecanoyl <-> CO2 + phosphatidylethanolamine dihexadecanoyl  (cytosol)

92. CDP-diacylglycerol synthetase (n-C16:1) (rxn08310), EC 2.7.7.41
   CTP + 1,2-dihexadec-9-enoyl-sn-glycerol 3-phosphate <-> PPi + CDP-1,2-dihexadec-9-enoylglycerol  (cytosol)

93. CDP-Diacylglycerol pyrophostatase (n-C16:1) (rxn08203), EC 3.6.1.26
   H2O + CDP-1,2-dihexadec-9-enoylglycerol -> CMP + 1,2-dihexadec-9-enoyl-sn-glycerol 3-phosphate  (cytosol)

94. Phosphatidylglycerol synthase (n-C16:1) (rxn09112), EC 2.7.8.5
   Glycerol-3-phosphate + CDP-1,2-dihexadec-9-enoylglycerol <-> CMP + Phosphatidylglycerophosphate dihexadec-9-enoyl  (cytosol)

95. phosphatidylglycerol phosphate phosphatase (n-C16:1) (rxn09105), EC 3.1.3.27
   H2O + Phosphatidylglycerophosphate dihexadec-9-enoyl -> Phosphate + H+ + Phosphatidylglycerol dihexadec-9-enoyl  (cytosol)

96. Phosphatidylserine syntase (n-C16:1) (rxn09209), EC 2.7.8.8
   L-Serine + CDP-1,2-dihexadec-9-enoylglycerol -> CMP + H+ + phosphatidylserine dihexadec-9-enoyl  (cytosol)

97. Phosphatidylserine decarboxylase (n-C16:1) (rxn09201), EC 4.1.1.65
   2 H+ + phosphatidylserine dihexadec-9-enoyl <-> CO2 + phosphatidylethanolamine dihexadec-9enoyl  (cytosol)

98. CDP-diacylglycerol synthetase (n-C18:0) (rxn08311), EC 2.7.7.41
   CTP + 1,2-dioctadecanoyl-sn-glycerol 3-phosphate <-> PPi + CDP-1,2-dioctadecanoylglycerol  (cytosol)

99. CDP-Diacylglycerol pyrophostatase (n-C18:0) (rxn08204), EC 3.6.1.26
   H2O + CDP-1,2-dioctadecanoylglycerol -> CMP + 1,2-dioctadecanoyl-sn-glycerol 3-phosphate  (cytosol)

100. Phosphatidylglycerol synthase (n-C18:0) (rxn09113), EC 2.7.8.5
   Glycerol-3-phosphate + CDP-1,2-dioctadecanoylglycerol <-> CMP + Phosphatidylglycerophosphate dioctadecanoyl  (cytosol)

101. phosphatidylglycerol phosphate phosphatase (n-C18:0) (rxn09106), EC 3.1.3.27
   H2O + Phosphatidylglycerophosphate dioctadecanoyl -> Phosphate + H+ + Phosphatidylglycerol dioctadecanoyl  (cytosol)

102. Phosphatidylserine syntase (n-C18:0) (rxn09210), EC 2.7.8.8
   L-Serine + CDP-1,2-dioctadecanoylglycerol -> CMP + H+ + phosphatidylserine dioctadecanoyl  (cytosol)

103. Phosphatidylserine decarboxylase (n-C18:0) (rxn09202), EC 4.1.1.65
   2 H+ + phosphatidylserine dioctadecanoyl <-> CO2 + phosphatidylethanolamine dioctadecanoyl  (cytosol)

104. ribonucleoside-triphosphate reductase (CTP) (flavodoxin) (rxn09237)
   CTP + flavodoxin (reduced) <-> H2O + dCTP + flavodoxin (oxidized)  (cytosol)

105. flavodoxin reductase (NADPH) (rxn08519), EC 1.18.1.2
   NADPH + H+ + flavodoxin (oxidized) <-> NADP + flavodoxin (reduced)  (cytosol)

106. ribonucleoside-triphosphate reductase (ATP) (flavodoxin) (rxn09235)
   ATP + flavodoxin (reduced) <-> H2O + dATP + flavodoxin (oxidized)  (cytosol)

107. phosphopantothenate-cysteine ligase (rxn10003), EC 6.3.2.5
   CTP + L-Cysteine + 4-phosphopantothenate -> Phosphate + H+ + CDP + (R)-4'-Phosphopantothenoyl-L-cysteine  (cytosol)

108. isoheptadecanoyl-phosphatidate cytidylyltransferase (rxn10220), EC 2.7.7.41
   CTP + 1,2-diisoheptadecanoyl-sn-glycerol 3-phosphate <-> PPi + CDP-1,2-diisoheptadecanoylglycerol  (cytosol)

109. isoheptadecanoyl-CDPdiacylglycerol-serine O-phosphatidyltransferase (rxn10226), EC 2.7.8.8
   L-Serine + CDP-1,2-diisoheptadecanoylglycerol -> CMP + H+ + Diisoheptadecanoylphosphatidylserine  (cytosol)

110. isoheptadecanoyl-CDPdiacylglycerol:sn-glycerol-3-phosphate 3-phosphatidyltransferase (rxn10259), EC 2.7.8.5
   Glycerol-3-phosphate + CDP-1,2-diisoheptadecanoylglycerol -> CMP + Diisoheptadecanoylphosphatidylglycerophosphate  (cytosol)

111. isoheptadecanoyl-Phosphatidylglycerophosphate phosphohydrolase (rxn10265), EC 3.1.3.27
   H2O + Diisoheptadecanoylphosphatidylglycerophosphate -> Phosphate + H+ + Diisoheptadecanoylphosphatidylglycerol  (cytosol)

112. anteisoheptadecanoyl-phosphatidate cytidylyltransferase (rxn10221), EC 2.7.7.41
   CTP + 1,2-dianteisoheptadecanoyl-sn-glycerol 3-phosphate <-> PPi + CDP-1,2-dianteisoheptadecanoylglycerol  (cytosol)

113. anteisoheptadecanoyl-CDPdiacylglycerol-serine O-phosphatidyltransferase (rxn10227), EC 2.7.8.8
   L-Serine + CDP-1,2-dianteisoheptadecanoylglycerol -> CMP + H+ + Dianteisoheptadecanoylphosphatidylserine  (cytosol)

114. anteisoheptadecanoyl-CDPdiacylglycerol:sn-glycerol-3-phosphate 3-phosphatidyltransferase (rxn10260), EC 2.7.8.5
   Glycerol-3-phosphate + CDP-1,2-dianteisoheptadecanoylglycerol -> CMP + Dianteisoheptadecanoylphosphatidylglycerophosphate  (cytosol)

115. anteisoheptadecanoyl-Phosphatidylglycerophosphate phosphohydrolase (rxn10266), EC 3.1.3.27
   H2O + Dianteisoheptadecanoylphosphatidylglycerophosphate -> Phosphate + H+ + Dianteisoheptadecanoylphosphatidylglycerol  (cytosol)

116. isotetradecanoyl-phosphatidate cytidylyltransferase (rxn10222), EC 2.7.7.41
   CTP + 1,2-diisotetradecanoyl-sn-glycerol 3-phosphate <-> PPi + CDP-1,2-diisotetradecanoylglycerol  (cytosol)

117. isotetradecanoyl-CDPdiacylglycerol-serine O-phosphatidyltransferase (rxn10228), EC 2.7.8.8
   L-Serine + CDP-1,2-diisotetradecanoylglycerol -> CMP + H+ + Diisotetradecanoylphosphatidylserine  (cytosol)

118. isotetradecanoyl-CDPdiacylglycerol:sn-glycerol-3-phosphate 3-phosphatidyltransferase (rxn10261), EC 2.7.8.5
   Glycerol-3-phosphate + CDP-1,2-diisotetradecanoylglycerol -> CMP + Diisotetradecanoylphosphatidylglycerophosphate  (cytosol)

119. isotetradecanoyl-Phosphatidylglycerophosphate phosphohydrolase (rxn10267), EC 3.1.3.27
   H2O + Diisotetradecanoylphosphatidylglycerophosphate -> Phosphate + H+ + Diisotetradecanoylphosphatidylglycerol  (cytosol)

120. isopentadecanoyl-phosphatidate cytidylyltransferase (rxn10223), EC 2.7.7.41
   CTP + 1,2-diisopentadecanoyl-sn-glycerol 3-phosphate <-> PPi + CDP-1,2-diisopentadecanoylglycerol  (cytosol)

121. isopentadecanoyl-CDPdiacylglycerol-serine O-phosphatidyltransferase (rxn10229), EC 2.7.8.8
   L-Serine + CDP-1,2-diisopentadecanoylglycerol -> CMP + H+ + Diisopentadecanoylphosphatidylserine  (cytosol)

122. isopentadecanoyl-CDPdiacylglycerol:sn-glycerol-3-phosphate 3-phosphatidyltransferase (rxn10262), EC 2.7.8.5
   Glycerol-3-phosphate + CDP-1,2-diisopentadecanoylglycerol -> CMP + Diisopentadecanoylphosphatidylglycerophosphate  (cytosol)

123. isopentadecanoyl-Phosphatidylglycerophosphate phosphohydrolase (rxn10268), EC 3.1.3.27
   H2O + Diisopentadecanoylphosphatidylglycerophosphate -> Phosphate + H+ + Diisopentadecanoylphosphatidylglycerol  (cytosol)

124. anteisopentadecanoyl-phosphatidate cytidylyltransferase (rxn10224), EC 2.7.7.41
   CTP + 1,2-dianteisopentadecanoyl-sn-glycerol 3-phosphate <-> PPi + CDP-1,2-dianteisopentadecanoylglycerol  (cytosol)

125. anteisopentadecanoyl-CDPdiacylglycerol-serine O-phosphatidyltransferase (rxn10230), EC 2.7.8.8
   L-Serine + CDP-1,2-dianteisopentadecanoylglycerol -> CMP + H+ + Dianteisopentadecanoylphosphatidylserine  (cytosol)

126. anteisopentadecanoyl-CDPdiacylglycerol:sn-glycerol-3-phosphate 3-phosphatidyltransferase (rxn10263), EC 2.7.8.5
   Glycerol-3-phosphate + CDP-1,2-dianteisopentadecanoylglycerol -> CMP + Dianteisopentadecanoylphosphatidylglycerophosphate  (cytosol)

127. anteisopentadecanoyl-Phosphatidylglycerophosphate phosphohydrolase (rxn10269), EC 3.1.3.27
   H2O + Dianteisopentadecanoylphosphatidylglycerophosphate -> Phosphate + H+ + Dianteisopentadecanoylphosphatidylglycerol  (cytosol)

128. isohexadecanoyl-phosphatidate cytidylyltransferase (rxn10225), EC 2.7.7.41
   CTP + 1,2-diisohexadecanoyl-sn-glycerol 3-phosphate <-> PPi + CDP-1,2-diisohexadecanoylglycerol  (cytosol)

129. isohexadecanoyl-CDPdiacylglycerol-serine O-phosphatidyltransferase (rxn10231), EC 2.7.8.8
   L-Serine + CDP-1,2-diisohexadecanoylglycerol -> CMP + H+ + Diisohexadecanoylphosphatidylserine  (cytosol)

130. isohexadecanoyl-CDPdiacylglycerol:sn-glycerol-3-phosphate 3-phosphatidyltransferase (rxn10264), EC 2.7.8.5
   Glycerol-3-phosphate + CDP-1,2-diisohexadecanoylglycerol -> CMP + Diisohexadecanoylphosphatidylglycerophosphate  (cytosol)

131. isohexadecanoyl-Phosphatidylglycerophosphate phosphohydrolase (rxn10270), EC 3.1.3.27
   H2O + Diisohexadecanoylphosphatidylglycerophosphate -> Phosphate + H+ + Diisohexadecanoylphosphatidylglycerol  (cytosol)

132. ATP:D-fructose 6-phosphotransferase (rxn00547), EC 2.7.1.1, 2.7.1.4
   ATP + D-Fructose -> ADP + D-fructose-6-phosphate  (cytosol)

133. Pyrophosphate:D-fructose-6-phosphate 1-phosphotransferase (rxn00551), EC 2.7.1.90
   PPi + D-fructose-6-phosphate -> Phosphate + H+ + D-fructose-1,6-bisphosphate  (cytosol)

134. D-Glucose-6-phosphate ketol-isomerase (rxn00558), EC 5.3.1.9
   D-glucose-6-phosphate <-> D-fructose-6-phosphate  (cytosol)

135. D-Mannose-6-phosphate ketol-isomerase (rxn00559), EC 5.3.1.8
   D-mannose-6-phosphate <-> D-fructose-6-phosphate  (cytosol)

136. Glycerophosphodiester glycerophosphohydrolase (rxn00622), EC 3.1.4.46
   H2O + Glycerophosphodiester -> Alcohol + Glycerol-3-phosphate  (cytosol)

137. thiol-containing-reductant:hydroperoxide oxidoreductase (rxn12013), EC 1.11.1.15
   H2O + Alcohol + R-S-S-R -> 2 RSH + ROOH  (cytosol)

138. thiol-containing-reductant:hydroperoxide oxidoreductase (rxn07199), EC 1.11.1.15
   2 RSH + ROOH <-> H2O + ROH + R-S-S-R  (cytosol)

139. glycerol-3-phosphate acyltransferase (C12:0) (rxn08546), EC 2.3.1.15
   Glycerol-3-phosphate + Dodecanoyl-ACP -> ACP + 1-dodecanoyl-sn-glycerol 3-phosphate  (cytosol)

140. 1-tetradecanoyl-sn-glycerol 3-phosphate O-acyltransferase (n-C12:0) (rxn08083), EC 2.3.1.51
   Dodecanoyl-ACP + 1-dodecanoyl-sn-glycerol 3-phosphate -> ACP + 1,2-didodecanoyl-sn-glycerol 3-phosphate  (cytosol)

141. glycerol-3-phosphate acyltransferase (C14:0) (rxn08547), EC 2.3.1.15
   Glycerol-3-phosphate + Myristoyl-ACP -> ACP + 1-tetradecanoyl-sn-glycerol 3-phosphate  (cytosol)

142. glycerol-3-phosphate acyltransferase (C16:0) (rxn08549), EC 2.3.1.15
   Glycerol-3-phosphate + Palmitoyl-ACP -> ACP + 1-hexadecanoyl-sn-glycerol 3-phosphate  (cytosol)

143. 1-hexadecanoyl-sn-glycerol 3-phosphate O-acyltransferase (n-C16:0) (rxn08086), EC 2.3.1.51
   Palmitoyl-ACP + 1-hexadecanoyl-sn-glycerol 3-phosphate -> ACP + 1,2-dihexadecanoyl-sn-glycerol 3-phosphate  (cytosol)

144. palmitoyl-1-acylglycerol-3-phosphate O-acyltransferase (rxn10211), EC 2.3.1.51
   Palmitoyl-CoA + 1-hexadecanoyl-sn-glycerol 3-phosphate -> CoA + 1,2-dihexadecanoyl-sn-glycerol 3-phosphate  (cytosol)

145. glycerol-3-phosphate acyltransferase (C16:1) (rxn08550), EC 2.3.1.15
   Glycerol-3-phosphate + Hexadecenoyl-ACP -> ACP + 1-hexadec-9-enoyl-sn-glycerol 3-phosphate  (cytosol)

146. 1-hexadec-7-enoyl-sn-glycerol 3-phosphate O-acyltransferase (n-C16:1) (rxn08087), EC 2.3.1.51
   Hexadecenoyl-ACP + 1-hexadec-9-enoyl-sn-glycerol 3-phosphate -> ACP + 1,2-dihexadec-9-enoyl-sn-glycerol 3-phosphate  (cytosol)

147. glycerol-3-phosphate acyltransferase (C18:0) (rxn08551), EC 2.3.1.15
   Glycerol-3-phosphate + Octadecanoyl-ACP -> ACP + 1-octadecanoyl-sn-glycerol 3-phosphate  (cytosol)

148. 1-octadecanoyl-sn-glycerol 3-phosphate O-acyltransferase (n-C18:0) (rxn08088), EC 2.3.1.51
   Octadecanoyl-ACP + 1-octadecanoyl-sn-glycerol 3-phosphate -> ACP + 1,2-dioctadecanoyl-sn-glycerol 3-phosphate  (cytosol)

149. stearoyl-1-acylglycerol-3-phosphate O-acyltransferase (rxn10213), EC 2.3.1.51
   strcoa + 1-octadecanoyl-sn-glycerol 3-phosphate -> CoA + 1,2-dioctadecanoyl-sn-glycerol 3-phosphate  (cytosol)

150. palmitoyl-glycerol-3-phosphate O-acyltransferase (rxn10202), EC 2.3.1.15
   Glycerol-3-phosphate + Palmitoyl-CoA -> CoA + 1-hexadecanoyl-sn-glycerol 3-phosphate  (cytosol)

151. isoheptadecanoyl-glycerol-3-phosphate O-acyltransferase (rxn10205), EC 2.3.1.15
   Glycerol-3-phosphate + fa11coa -> CoA + 1-isoheptadecanoyl-sn-glycerol 3-phosphate  (cytosol)

152. isoheptadecanoyl-1-acylglycerol-3-phosphate O-acyltransferase (rxn10214), EC 2.3.1.51
   fa11coa + 1-isoheptadecanoyl-sn-glycerol 3-phosphate -> CoA + 1,2-diisoheptadecanoyl-sn-glycerol 3-phosphate  (cytosol)

153. anteisoheptadecanoyl-glycerol-3-phosphate O-acyltransferase (rxn10206), EC 2.3.1.15
   Glycerol-3-phosphate + fa12coa -> CoA + 1-anteisoheptadecanoyl-sn-glycerol 3-phosphate  (cytosol)

154. anteisoheptadecanoyl-1-acylglycerol-3-phosphate O-acyltransferase (rxn10215), EC 2.3.1.51
   fa12coa + 1-anteisoheptadecanoyl-sn-glycerol 3-phosphate -> CoA + 1,2-dianteisoheptadecanoyl-sn-glycerol 3-phosphate  (cytosol)

155. isotetradecanoyl-glycerol-3-phosphate O-acyltransferase (rxn10207), EC 2.3.1.15
   Glycerol-3-phosphate + fa1coa -> CoA + 1-isotetradecanoyl-sn-glycerol 3-phosphate  (cytosol)

156. isotetradecanoyl-1-acylglycerol-3-phosphate O-acyltransferase (rxn10216), EC 2.3.1.51
   fa1coa + 1-isotetradecanoyl-sn-glycerol 3-phosphate -> CoA + 1,2-diisotetradecanoyl-sn-glycerol 3-phosphate  (cytosol)

157. isopentadecanoyl-glycerol-3-phosphate O-acyltransferase (rxn10208), EC 2.3.1.15
   Glycerol-3-phosphate + fa3coa -> CoA + 1-isopentadecanoyl-sn-glycerol 3-phosphate  (cytosol)

158. isopentadecanoyl-1-acylglycerol-3-phosphate O-acyltransferase (rxn10217), EC 2.3.1.51
   fa3coa + 1-isopentadecanoyl-sn-glycerol 3-phosphate -> CoA + 1,2-diisopentadecanoyl-sn-glycerol 3-phosphate  (cytosol)

159. anteisopentadecanoyl-glycerol-3-phosphate O-acyltransferase (rxn10209), EC 2.3.1.15
   Glycerol-3-phosphate + fa4coa -> CoA + 1-anteisopentadecanoyl-sn-glycerol 3-phosphate  (cytosol)

160. anteisopentadecanoyl-1-acylglycerol-3-phosphate O-acyltransferase (rxn10218), EC 2.3.1.51
   fa4coa + 1-anteisopentadecanoyl-sn-glycerol 3-phosphate -> CoA + 1,2-dianteisopentadecanoyl-sn-glycerol 3-phosphate  (cytosol)

161. isohexadecanoyl-glycerol-3-phosphate O-acyltransferase (rxn10210), EC 2.3.1.15
   Glycerol-3-phosphate + fa6coa -> CoA + 1-isohexadecanoyl-sn-glycerol 3-phosphate  (cytosol)

162. isohexadecanoyl-1-acylglycerol-3-phosphate O-acyltransferase (rxn10219), EC 2.3.1.51
   fa6coa + 1-isohexadecanoyl-sn-glycerol 3-phosphate -> CoA + 1,2-diisohexadecanoyl-sn-glycerol 3-phosphate  (cytosol)

163. Dethiobiotin:sulfur sulfurtransferase (rxn00796), EC 2.8.1.6
   2 S + Dethiobiotin -> BIOT + H2S  (cytosol)

164. Biotin:apo-[acetyl-CoA:carbondioxide ligase (ADP-forming)] ligase (rxn06726), EC 6.3.4.15
   ATP + H+ + BIOT + Apo-[acetyl-CoA carboxylase] -> PPi + AMP + Holo-[acetyl-CoA carboxylase]  (cytosol)

165. sn-Glycero-3-phospho-1-inositol glycerophosphohydrolase (rxn00889), EC 3.1.4.44, 3.1.4.46
   H2O + sn-glycero-3-Phospho-1-inositol -> Glycerol-3-phosphate + L-Inositol  (cytosol)

166. 5-Methyltetrahyfrofolate:(acceptor) oxidoreductase (rxn00909), EC 1.5.1.20, 1.7.99.5
   5-10-Methylenetetrahydrofolate + FADH2 <-> FAD + 5-Methyltetrahydrofolate  (cytosol)

167. S-(5-deoxy-D-ribos-5-yl)-L-homocysteine homocysteine-lyase (rxn00955), EC 4.4.1.21
   H2O + S-Ribosylhomocysteine -> D-Ribose + Homocysteine  (cytosol)

168. Lactose 6-phosphate galactohydrolase (rxn01228), EC 3.2.1.23
   H2O + Lactose-6-phosphate -> Phosphate + H+ + LACT  (cytosol)

169. Lactose galactohydrolase (rxn00816), EC 3.2.1.108, 3.2.1.23
   H2O + LACT -> D-Glucose + Galactose  (cytosol)

170. Amylomaltase (maltohexaose) (rxn08129), EC 2.4.1.25
   Maltose + Maltohexaose <-> D-Glucose + Maltoheptaose  (cytosol)

171. Glucokinase (rxn09502), EC 2.7.1.2
   ATP + D-Glucose -> ADP + beta-D-Glucose 6-phosphate  (cytosol)

172. beta-glucosidase (methyl-alpha-D-glucoside) (rxn09978), EC 3.2.1.21
   H2O + alpha-Methyl-D-glucoside <-> D-Glucose + Methanol  (cytosol)

173. beta-glucosidase (rxn09979), EC 3.2.1.21
   H2O + beta-Methylglucoside <-> D-Glucose + Methanol  (cytosol)

174. Protein-L-glutamate-O4-methyl-ester acylhydrolase (rxn06196), EC 3.1.1.61
   H2O + Protein glutamate methyl ester <-> H+ + Methanol + Protein glutamate  (cytosol)

175. S-Adenosyl-L-methionine:protein-L-glutamate O-methyltransferase (rxn06195), EC 2.1.1.80
   S-Adenosyl-L-methionine + Protein glutamate -> S-Adenosyl-homocysteine + Protein glutamate methyl ester  (cytosol)

176. aldose-1-epimerase (rxn08582), EC 5.1.3.3
   beta D-Galactose <-> Galactose  (cytosol)

177. ATP:streptomycin 3''-adenylyltransferase (rxn01594), EC 2.7.7.47
   ATP + Streptomycin -> PPi + 3''-Adenylylstreptomycin  (cytosol)

178. Purine nucleoside:orthophosphate ribosyltransferase (rxn01684), EC 2.4.2.1
   Phosphate + H+ + Nebularine <-> Purine + Ribose 1-phosphate  (cytosol)

179. Shikimate:NADP+ 5-oxidoreductase (rxn01741), EC 1.1.1.25
   NADPH + H+ + 5-Dehydroshikimate -> NADP + Shikimate  (cytosol)

180. (R)-10-Hydroxystearate 10-hydro-lyase (rxn02023), EC 4.2.1.53
   H2O + Oleate -> (R)-10-Hydroxystearate  (cytosol)

181. D-O-Phosphoserine phosphohydrolase (rxn02046), EC 3.1.3.3
   H2O + D-O-Phosphoserine -> Phosphate + H+ + D-Serine  (cytosol)

182. dTDPglucose 4-epimerase (rxn02138), EC 5.1.3.2
   dTDPglucose <-> dTDP-galactose  (cytosol)

183. Galactosylglycerol galactohydrolase (rxn02581), EC 3.2.1.23
   H2O + Galactosylglycerol -> Glycerol + Galactose  (cytosol)

184. N-Acetylmuramoyl-Ala amidohydrolase (rxn02875), EC 3.5.1.28
   H2O + N-Acetylmuramoyl-Ala <-> L-Alanine + N-Acetyl-D-muramoate  (cytosol)

185. N-Acetylmuramoyl-Ala amidohydrolase (rxn14346), EC 3.5.1.28
   H2O + N-Acetylmuramoyl-Ala <-> L-Alanine + N-Acetylmuramate  (cytosol)

186. (S)-4-Amino-5-oxopentanoate:NADP+ 5-oxidoreductase (rxn02990), EC 1.2.1.41
   NADP + Phosphate + L-Glutamate1-semialdehyde <-> NADPH + L-Glutamyl 1-phosphate  (cytosol)